One subsystem of 1196184.3 (emmamglass/PATHGENN), a genome-scale metabolic model of Listeria monocytogenes serotype 1/2a str. 08-6997: 3 reactions and 1 gene.
The model file names no subsystems; reactions are grouped by the subsystem or pathway that their identifiers have in BiGG, VMH, KEGG or MetaCyc, so a group may be only a fragment of its pathway.
Gene identifiers with a prefix, such as bbro:BAU06_06350, appear to be sequence matches in KEGG and can belong to other species.

1. rxn07804, EC 1.-.-.-
   Trinitrotoluene + 2 NADPH + 2 H+ ⇌ 4-Hydroxylamino-2,6-dinitrotoluene + H2O + 2 NADP  (cytosol)
   Genes: bbro:BAU06_06350

2. rxn07807, EC 1.-.-.-
   2 NADH + 2 H+ + Trinitrotoluene ⇌ H2O + 2 NAD + 4-Hydroxylamino-2,6-dinitrotoluene  (cytosol)
   Genes: bbro:BAU06_06350

3. rxn07832, EC 1.-.-.-
   2 NADH + 2 H+ + Trinitrotoluene ⇌ 2-Hydroxylamino-4,6-dinitrotoluene + H2O + 2 NAD  (cytosol)
   Genes: bbro:BAU06_06350

Subsystem: Nitrotoluene degradation